Transport in an organism or community that the file does not name (part 1 of 2)
Subsystem of pairedModel_B2R09_Kbase.sbml_AS40_Kbase (ashi198/FBA_analysis), a genome-scale metabolic model of an organism or community that the file does not name. It holds 228 reactions.
The model file names no subsystems; reactions are grouped by the subsystem or pathway that their identifiers have in BiGG, VMH, KEGG or MetaCyc, so a group may be only a fragment of its pathway.

1. TRANS RXNBWI 115401cemaizeexpOH
   H2O [extracellular space] <-> H2O [cytosol_0]
   Note: PROTEIN_ASSOCIATION:B2R09.fsa_assembly.RAST.CDS.2110

2. phosphate transporting ATPase
   ATP [cytosol_0] + H2O [cytosol_0] + Phosphate [extracellular space] -> H plus [cytosol_0] + ADP [cytosol_0] + 2 Phosphate [cytosol_0]
   Note: PROTEIN_ASSOCIATION:(B2R09.fsa_assembly.RAST.CDS.3351 or B2R09.fsa_assembly.RAST.CDS.3350 or B2R09.fsa_assembly.RAST.CDS.3348 or B2R09.fsa_assembly.RAST.CDS.924 or B2R09.fsa_assembly.RAST.CDS.3349)

3. hydrogenase ubiquinone 8 2 protons periplasm
   2 H plus [cytosol_0] + H2 [cytosol_0] + Ubiquinone 8 [cytosol_0] -> 2 H plus [extracellular space] + Ubiquinol 8 [cytosol_0]
   Note: PROTEIN_ASSOCIATION:B2R09.fsa_assembly.RAST.CDS.703

4. Transport of dicarboxylates extracellular
   H plus [extracellular space] + Fumarate [extracellular space] -> H plus [cytosol_0] + Fumarate [cytosol_0]
   Note: PROTEIN_ASSOCIATION:(B2R09.fsa_assembly.RAST.CDS.723 or B2R09.fsa_assembly.RAST.CDS.2242 or B2R09.fsa_assembly.RAST.CDS.2803 or B2R09.fsa_assembly.RAST.CDS.2746 or B2R09.fsa_assembly.RAST.CDS.1490 or B2R09.fsa_assembly.RAST.CDS.529 or B2R09.fsa_assembly.RAST.CDS.576 or B2R09.fsa_assembly.RAST.CDS.1620 or B2R09.fsa_assembly.RAST.CDS.941 or B2R09.fsa_assembly.RAST.CDS.3411 or B2R09.fsa_assembly.RAST.CDS.664 or B2R09.fsa_assembly.RAST.CDS.2388 or B2R09.fsa_assembly.RAST.CDS.1109 or B2R09.fsa_assembly.RAST.CDS.350 or B2R09.fsa_assembly.RAST.CDS.693)

5. formate dehydrogenase quinone 8 2 protons
   3 H plus [cytosol_0] + Ubiquinone 8 [cytosol_0] + Formate [cytosol_0] -> 2 H plus [extracellular space] + CO2 [cytosol_0] + Ubiquinol 8 [cytosol_0]
   Note: PROTEIN_ASSOCIATION:B2R09.fsa_assembly.RAST.CDS.751

6. NADP transhydrogenase periplasm
   NADH [cytosol_0] + 2 H plus [extracellular space] + NADP [cytosol_0] -> 2 H plus [cytosol_0] + NAD [cytosol_0] + NADPH [cytosol_0]
   Note: PROTEIN_ASSOCIATION:(B2R09.fsa_assembly.RAST.CDS.2960 or B2R09.fsa_assembly.RAST.CDS.2036 or B2R09.fsa_assembly.RAST.CDS.2959 or B2R09.fsa_assembly.RAST.CDS.2959)

7. NADH dehydrogenase ubiquinone 8 35 protons
   4.5 H plus [cytosol_0] + NADH [cytosol_0] + Ubiquinone 8 [cytosol_0] -> NAD [cytosol_0] + 3.5 H plus [extracellular space] + Ubiquinol 8 [cytosol_0]
   Note: PROTEIN_ASSOCIATION:(B2R09.fsa_assembly.RAST.CDS.2587 and B2R09.fsa_assembly.RAST.CDS.2608 and (B2R09.fsa_assembly.RAST.CDS.2592 or B2R09.fsa_assembly.RAST.CDS.2593) and B2R09.fsa_assembly.RAST.CDS.2588 and B2R09.fsa_assembly.RAST.CDS.2609 and B2R09.fsa_assembly.RAST.CDS.2606 and B2R09.fsa_assembly.RAST.CDS.2589 and B2R09.fsa_assembly.RAST.CDS.2603 and B2R09.fsa_assembly.RAST.CDS.2599 and B2R09.fsa_assembly.RAST.CDS.2590 and B2R09.fsa_assembly.RAST.CDS.2601 and B2R09.fsa_assembly.RAST.CDS.2605 and B2R09.fsa_assembly.RAST.CDS.2595 and B2R09.fsa_assembly.RAST.CDS.2607)

8. F1 ATPase
   ADP [cytosol_0] + Phosphate [cytosol_0] + 4 H plus [extracellular space] <-> 3 H plus [cytosol_0] + ATP [cytosol_0] + H2O [cytosol_0]
   Note: PROTEIN_ASSOCIATION:((B2R09.fsa_assembly.RAST.CDS.636 and (B2R09.fsa_assembly.RAST.CDS.2071 or B2R09.fsa_assembly.RAST.CDS.638) and B2R09.fsa_assembly.RAST.CDS.637 and B2R09.fsa_assembly.RAST.CDS.635 and B2R09.fsa_assembly.RAST.CDS.634 and B2R09.fsa_assembly.RAST.CDS.633) or (B2R09.fsa_assembly.RAST.CDS.2074 or B2R09.fsa_assembly.RAST.CDS.2075) or B2R09.fsa_assembly.RAST.CDS.2073 or B2R09.fsa_assembly.RAST.CDS.2072)

9. TRANS RXNBWI 115525cemaizeexpNA plus
   H plus [cytosol_0] + Na plus [extracellular space] <-> H plus [extracellular space] + Na plus [cytosol_0]
   Note: PROTEIN_ASSOCIATION:((B2R09.fsa_assembly.RAST.CDS.2901 or B2R09.fsa_assembly.RAST.CDS.1450) or B2R09.fsa_assembly.RAST.CDS.3183 or B2R09.fsa_assembly.RAST.CDS.3183 or B2R09.fsa_assembly.RAST.CDS.3382)

10. Transport of succinate extracellular
   H plus [extracellular space] + Succinate [extracellular space] <-> H plus [cytosol_0] + Succinate [cytosol_0]
   Note: PROTEIN_ASSOCIATION:(B2R09.fsa_assembly.RAST.CDS.350 or B2R09.fsa_assembly.RAST.CDS.693 or B2R09.fsa_assembly.RAST.CDS.2388 or B2R09.fsa_assembly.RAST.CDS.1109 or B2R09.fsa_assembly.RAST.CDS.1620 or B2R09.fsa_assembly.RAST.CDS.3411 or B2R09.fsa_assembly.RAST.CDS.941 or B2R09.fsa_assembly.RAST.CDS.664 or B2R09.fsa_assembly.RAST.CDS.723 or B2R09.fsa_assembly.RAST.CDS.2242 or B2R09.fsa_assembly.RAST.CDS.2803 or B2R09.fsa_assembly.RAST.CDS.1490 or B2R09.fsa_assembly.RAST.CDS.2746 or B2R09.fsa_assembly.RAST.CDS.529 or B2R09.fsa_assembly.RAST.CDS.576)

11. cytochrome bd oxidase 2 protons translocated
   4 H plus [cytosol_0] + 0.5 O2 [cytosol_0] + cytochrome bo red [cytosol_0] -> 2 H plus [extracellular space] + H2O [cytosol_0] + cytochrome bo ox [cytosol_0]
   Note: PROTEIN_ASSOCIATION:Unknown

12. TRANS RXN 3ce
   H plus [extracellular space] + K plus [extracellular space] <-> H plus [cytosol_0] + K plus [cytosol_0]
   Note: PROTEIN_ASSOCIATION:(B2R09.fsa_assembly.RAST.CDS.3146 or (B2R09.fsa_assembly.RAST.CDS.3147 or B2R09.fsa_assembly.RAST.CDS.1044))

13. phosphate ABC transporter permease protein
   PPi [cytosol_0] + H plus [cytosol_0] -> H plus [extracellular space] + PPi [extracellular space]
   Note: PROTEIN_ASSOCIATION:B2R09.fsa_assembly.RAST.CDS.618

14. TRANS RXNBWI 115637cemaizeexpL ALPHA ALANINE
   H plus [extracellular space] + L Alanine [extracellular space] <-> H plus [cytosol_0] + L Alanine [cytosol_0]
   Note: PROTEIN_ASSOCIATION:B2R09.fsa_assembly.RAST.CDS.2510

15. Alanine Sodium symporter
   L Alanine [extracellular space] + Na plus [extracellular space] <-> L Alanine [cytosol_0] + Na plus [cytosol_0]
   Note: PROTEIN_ASSOCIATION:B2R09.fsa_assembly.RAST.CDS.2510

16. glycine transport in via sodium symport periplasm
   Glycine [extracellular space] + Na plus [extracellular space] <-> Glycine [cytosol_0] + Na plus [cytosol_0]
   Note: PROTEIN_ASSOCIATION:B2R09.fsa_assembly.RAST.CDS.2575

17. TRANS RXNBWI 115637cemaizeexpGLY
   H plus [extracellular space] + Glycine [extracellular space] <-> H plus [cytosol_0] + Glycine [cytosol_0]
   Note: PROTEIN_ASSOCIATION:Unknown

18. cytochrome oxidase bo3 ubiquinol 8 25 protons
   2.5 H plus [cytosol_0] + Ubiquinol 8 [cytosol_0] + 0.5 O2 [cytosol_0] -> 2.5 H plus [extracellular space] + H2O [cytosol_0] + Ubiquinone 8 [cytosol_0]
   Note: PROTEIN_ASSOCIATION:((B2R09.fsa_assembly.RAST.CDS.704 and B2R09.fsa_assembly.RAST.CDS.703) or (B2R09.fsa_assembly.RAST.CDS.778 or B2R09.fsa_assembly.RAST.CDS.2198) or (B2R09.fsa_assembly.RAST.CDS.1418 and B2R09.fsa_assembly.RAST.CDS.1419))

19. D alanine transport via proton symport
   H plus [extracellular space] + D Alanine [extracellular space] <-> H plus [cytosol_0] + D Alanine [cytosol_0]
   Note: PROTEIN_ASSOCIATION:B2R09.fsa_assembly.RAST.CDS.2510

20. Inorganic phosphate transporter
   H plus [cytosol_0] + Phosphate [cytosol_0] -> H plus [extracellular space] + Phosphate [extracellular space]
   Note: PROTEIN_ASSOCIATION:B2R09.fsa_assembly.RAST.CDS.618

21. sulfate transport in via proton symport
   H plus [extracellular space] + Sulfate [extracellular space] <-> H plus [cytosol_0] + Sulfate [cytosol_0]
   Note: PROTEIN_ASSOCIATION:B2R09.fsa_assembly.RAST.CDS.87

22. cytochrome oxidase bd menaquinol 8 2 protons periplasm
   2 H plus [cytosol_0] + 0.5 O2 [cytosol_0] + Menaquinol 8 [cytosol_0] -> 2 H plus [extracellular space] + H2O [cytosol_0] + Menaquinone 8 [cytosol_0]
   Note: PROTEIN_ASSOCIATION:(B2R09.fsa_assembly.RAST.CDS.1418 or B2R09.fsa_assembly.RAST.CDS.703 or B2R09.fsa_assembly.RAST.CDS.1419 or B2R09.fsa_assembly.RAST.CDS.704 or (B2R09.fsa_assembly.RAST.CDS.2198 or B2R09.fsa_assembly.RAST.CDS.778))

23. TRANS RXN 99cp
   H plus [extracellular space] + Choline [extracellular space] <-> H plus [cytosol_0] + Choline [cytosol_0]
   Note: PROTEIN_ASSOCIATION:(B2R09.fsa_assembly.RAST.CDS.719 or B2R09.fsa_assembly.RAST.CDS.512)

24. cytochrome c oxidase H plus e 2
   6 H plus [cytosol_0] + 0.5 O2 [cytosol_0] + 2 Cytochrome c2 plus [cytosol_0] -> 4 H plus [extracellular space] + H2O [cytosol_0] + 2 Cytochrome c3 plus [cytosol_0]
   Note: PROTEIN_ASSOCIATION:((B2R09.fsa_assembly.RAST.CDS.1504 or B2R09.fsa_assembly.RAST.CDS.1806) and (B2R09.fsa_assembly.RAST.CDS.1508 or B2R09.fsa_assembly.RAST.CDS.1807) and (B2R09.fsa_assembly.RAST.CDS.1806 or B2R09.fsa_assembly.RAST.CDS.767))

25. L lysine transport out via proton antiport reversible
   H plus [extracellular space] + L Lysine [cytosol_0] <-> H plus [cytosol_0] + L Lysine [extracellular space]
   Note: PROTEIN_ASSOCIATION:(B2R09.fsa_assembly.RAST.CDS.1457 or B2R09.fsa_assembly.RAST.CDS.1764 or B2R09.fsa_assembly.RAST.CDS.83 or B2R09.fsa_assembly.RAST.CDS.1917)

26. ATP phosphohydrolase polar amino acid importing
   ATP [cytosol_0] + H2O [cytosol_0] + L Lysine [extracellular space] -> H plus [cytosol_0] + ADP [cytosol_0] + Phosphate [cytosol_0] + L Lysine [cytosol_0]
   Note: PROTEIN_ASSOCIATION:((B2R09.fsa_assembly.RAST.CDS.2771 or B2R09.fsa_assembly.RAST.CDS.2924) or (B2R09.fsa_assembly.RAST.CDS.2927 or B2R09.fsa_assembly.RAST.CDS.2774))

27. TRANS RXNBWI 115637cemaizeexpILE
   H plus [extracellular space] + L Isoleucine [extracellular space] <-> H plus [cytosol_0] + L Isoleucine [cytosol_0]
   Note: PROTEIN_ASSOCIATION:Unknown

28. TRANS RXNBWI 115637cemaizeexpL ASPARTATE
   H plus [extracellular space] + L Aspartate [extracellular space] <-> H plus [cytosol_0] + L Aspartate [cytosol_0]
   Note: PROTEIN_ASSOCIATION:Unknown

29. Biotin uptake
   H plus [extracellular space] + BIOT [extracellular space] <-> H plus [cytosol_0] + BIOT [cytosol_0]
   Note: PROTEIN_ASSOCIATION:Unknown

30. spermidine transport in via proton antiport
   H plus [extracellular space] + Spermidine [cytosol_0] <-> H plus [cytosol_0] + Spermidine [extracellular space]
   Note: PROTEIN_ASSOCIATION:Unknown

31. S adenosylmethionine permease SAM3
   H plus [extracellular space] + S Adenosyl L methionine [extracellular space] <-> H plus [cytosol_0] + S Adenosyl L methionine [cytosol_0]
   Note: PROTEIN_ASSOCIATION:Unknown

32. folate transport via proton simport
   H plus [extracellular space] + Folate [extracellular space] <-> H plus [cytosol_0] + Folate [cytosol_0]
   Note: PROTEIN_ASSOCIATION:Unknown

33. TRANS RXNBWI 115637cemaizeexpVAL
   H plus [extracellular space] + L Valine [extracellular space] <-> H plus [cytosol_0] + L Valine [cytosol_0]
   Note: PROTEIN_ASSOCIATION:Unknown

34. TRANS RXNBWI 115637cemaizeexpGLN
   H plus [extracellular space] + L Glutamine [extracellular space] <-> H plus [cytosol_0] + L Glutamine [cytosol_0]
   Note: PROTEIN_ASSOCIATION:Unknown

35. riboflavin transport in via proton symport
   H plus [extracellular space] + Riboflavin [extracellular space] <-> H plus [cytosol_0] + Riboflavin [cytosol_0]
   Note: PROTEIN_ASSOCIATION:Unknown

36. TRANS RXNBWI 115637cemaizeexpMET
   H plus [extracellular space] + L Methionine [extracellular space] <-> H plus [cytosol_0] + L Methionine [cytosol_0]
   Note: PROTEIN_ASSOCIATION:Unknown

37. TRANS RXNBWI 115637cemaizeexpTHR
   H plus [extracellular space] + L Threonine [extracellular space] <-> H plus [cytosol_0] + L Threonine [cytosol_0]
   Note: PROTEIN_ASSOCIATION:Unknown

38. TRANS RXNBWI 115637cemaizeexpGLT
   H plus [extracellular space] + L Glutamate [extracellular space] <-> H plus [cytosol_0] + L Glutamate [cytosol_0]
   Note: PROTEIN_ASSOCIATION:Unknown

39. TRANS RXNBWI 115637cemaizeexpSER
   H plus [extracellular space] + L Serine [extracellular space] <-> H plus [cytosol_0] + L Serine [cytosol_0]
   Note: PROTEIN_ASSOCIATION:Unknown

40. ABC 5 RXNcp
   ATP [cytosol_0] + H2O [cytosol_0] + Cbl [extracellular space] <-> H plus [cytosol_0] + ADP [cytosol_0] + Phosphate [cytosol_0] + Cbl [cytosol_0]
   Note: PROTEIN_ASSOCIATION:Unknown

41. Pantothenate reversible transport via proton symport
   H plus [extracellular space] + PAN [extracellular space] <-> H plus [cytosol_0] + PAN [cytosol_0]
   Note: PROTEIN_ASSOCIATION:Unknown

42. TRANS RXNBWI 115637cemaizeexpARG
   H plus [extracellular space] + L Arginine [extracellular space] <-> H plus [cytosol_0] + L Arginine [cytosol_0]
   Note: PROTEIN_ASSOCIATION:Unknown

43. arginineornithine antiporter periplasm
   Ornithine [cytosol_0] + L Arginine [extracellular space] <-> Ornithine [extracellular space] + L Arginine [cytosol_0]
   Note: PROTEIN_ASSOCIATION:(B2R09.fsa_assembly.RAST.CDS.668 or B2R09.fsa_assembly.RAST.CDS.1768)

44. ornithine transport via ABC system
   ATP [cytosol_0] + H2O [cytosol_0] + Ornithine [extracellular space] -> H plus [cytosol_0] + ADP [cytosol_0] + Phosphate [cytosol_0] + Ornithine [cytosol_0]
   Note: PROTEIN_ASSOCIATION:(B2R09.fsa_assembly.RAST.CDS.2772 or (B2R09.fsa_assembly.RAST.CDS.2771 or B2R09.fsa_assembly.RAST.CDS.2924) or (B2R09.fsa_assembly.RAST.CDS.2927 or B2R09.fsa_assembly.RAST.CDS.2774))

45. Transport of putrescine extracellular
   H plus [extracellular space] + Putrescine [extracellular space] <-> H plus [cytosol_0] + Putrescine [cytosol_0]
   Note: PROTEIN_ASSOCIATION:Unknown

46. TRANS RXNBWI 115637cemaizeexpCYS
   H plus [extracellular space] + L Cysteine [extracellular space] <-> H plus [cytosol_0] + L Cysteine [cytosol_0]
   Note: PROTEIN_ASSOCIATION:Unknown

47. TRANS RXNBWI 115637cemaizeexpPRO
   H plus [extracellular space] + L Proline [extracellular space] <-> H plus [cytosol_0] + L Proline [cytosol_0]
   Note: PROTEIN_ASSOCIATION:Unknown

48. TRANS RXNBWI 115637cemaizeexpTRP
   H plus [extracellular space] + L Tryptophan [extracellular space] <-> H plus [cytosol_0] + L Tryptophan [cytosol_0]
   Note: PROTEIN_ASSOCIATION:Unknown

49. Thiamine transporter
   H plus [extracellular space] + Thiamin [extracellular space] <-> H plus [cytosol_0] + Thiamin [cytosol_0]
   Note: PROTEIN_ASSOCIATION:Unknown

50. TRANS RXNBWI 115637cemaizeexpTYR
   H plus [extracellular space] + L Tyrosine [extracellular space] <-> H plus [cytosol_0] + L Tyrosine [cytosol_0]
   Note: PROTEIN_ASSOCIATION:Unknown

51. TRANS RXNBWI 115637cemaizeexpHIS
   H plus [extracellular space] + L Histidine [extracellular space] <-> H plus [cytosol_0] + L Histidine [cytosol_0]
   Note: PROTEIN_ASSOCIATION:Unknown

52. TRANS RXNBWI 115637cemaizeexpPHE
   H plus [extracellular space] + L Phenylalanine [extracellular space] <-> H plus [cytosol_0] + L Phenylalanine [cytosol_0]
   Note: PROTEIN_ASSOCIATION:Unknown

53. TRANS RXNBWI 115637cemaizeexpLEU
   H plus [extracellular space] + L Leucine [extracellular space] <-> H plus [cytosol_0] + L Leucine [cytosol_0]
   Note: PROTEIN_ASSOCIATION:Unknown

54. TRANS RXNBWI 115637cemaizeexpASN
   H plus [extracellular space] + L Asparagine [extracellular space] <-> H plus [cytosol_0] + L Asparagine [cytosol_0]
   Note: PROTEIN_ASSOCIATION:Unknown

55. calcium transport inout via proton antiporter
   H plus [cytosol_0] + Ca2 plus [extracellular space] -> H plus [extracellular space] + Ca2 plus [cytosol_0]
   Note: PROTEIN_ASSOCIATION:Unknown

56. manganese transport in via proton symport
   H plus [extracellular space] + Mn2 plus [extracellular space] -> H plus [cytosol_0] + Mn2 plus [cytosol_0]
   Note: PROTEIN_ASSOCIATION:Unknown

57. Chlorideproton antiport
   H plus [cytosol_0] + 2 Cl [extracellular space] -> H plus [extracellular space] + 2 Cl [cytosol_0]
   Note: PROTEIN_ASSOCIATION:Unknown

58. spermidine transport via ABC system
   ATP [cytosol_0] + H2O [cytosol_0] + Spermidine [extracellular space] -> H plus [cytosol_0] + ADP [cytosol_0] + Phosphate [cytosol_0] + Spermidine [cytosol_0]
   Note: PROTEIN_ASSOCIATION:((B2R09.fsa_assembly.RAST.CDS.1844 and B2R09.fsa_assembly.RAST.CDS.1892 and B2R09.fsa_assembly.RAST.CDS.1890 and B2R09.fsa_assembly.RAST.CDS.1775 and B2R09.fsa_assembly.RAST.CDS.1891) or (B2R09.fsa_assembly.RAST.CDS.1928 or B2R09.fsa_assembly.RAST.CDS.2184 or B2R09.fsa_assembly.RAST.CDS.1675) or (B2R09.fsa_assembly.RAST.CDS.1929 or B2R09.fsa_assembly.RAST.CDS.2185 or B2R09.fsa_assembly.RAST.CDS.1674) or (B2R09.fsa_assembly.RAST.CDS.1930 or B2R09.fsa_assembly.RAST.CDS.2182 or B2R09.fsa_assembly.RAST.CDS.1673) or (B2R09.fsa_assembly.RAST.CDS.1846 or B2R09.fsa_assembly.RAST.CD

59. TRANS RXN 187ce
   K plus [cytosol_0] -> K plus [extracellular space]
   Note: PROTEIN_ASSOCIATION:(B2R09.fsa_assembly.RAST.CDS.1366 or B2R09.fsa_assembly.RAST.CDS.735 or B2R09.fsa_assembly.RAST.CDS.1344)

60. cytochrome bo reductase ubiquinol 2 protons
   Ubiquinol 8 [cytosol_0] + cytochrome bo ox [cytosol_0] -> 2 H plus [extracellular space] + Ubiquinone 8 [cytosol_0] + cytochrome bo red [cytosol_0]
   Note: PROTEIN_ASSOCIATION:Unknown

61. phosphate transport inout via three Na plus symporter
   Phosphate [extracellular space] + 3 Na plus [extracellular space] -> Phosphate [cytosol_0] + 3 Na plus [cytosol_0]
   Note: PROTEIN_ASSOCIATION:B2R09.fsa_assembly.RAST.CDS.485

62. TRANS RXNAVI 26568ce
   O2 [extracellular space] -> O2 [cytosol_0]
   Note: PROTEIN_ASSOCIATION:Unknown

63. CO2 transporter via diffusion
   CO2 [extracellular space] <-> CO2 [cytosol_0]
   Note: PROTEIN_ASSOCIATION:Unknown

64. D glucose transport via PEP Pyr PTS
   Phosphoenolpyruvate [cytosol_0] + D Glucose [extracellular space] -> Pyruvate [cytosol_0] + D glucose 6 phosphate [cytosol_0]
   Note: PROTEIN_ASSOCIATION:Unknown

65. Lead Pb plus 2 ABC transporter
   ATP [cytosol_0] + H2O [cytosol_0] + Pb [cytosol_0] -> H plus [cytosol_0] + ADP [cytosol_0] + Phosphate [cytosol_0] + Pb [extracellular space]
   Note: PROTEIN_ASSOCIATION:B2R09.fsa_assembly.RAST.CDS.623

66. oligopeptide transporting ATPase
   ATP [cytosol_0] + H2O [cytosol_0] + L alanylglycine [extracellular space] -> H plus [cytosol_0] + ADP [cytosol_0] + Phosphate [cytosol_0] + L alanylglycine [cytosol_0]
   Note: PROTEIN_ASSOCIATION:B2R09.fsa_assembly.RAST.CDS.2966

67. Dipeptide transport via ABC system ala thr
   ATP [cytosol_0] + H2O [cytosol_0] + ala L Thr L [extracellular space] -> H plus [cytosol_0] + ADP [cytosol_0] + Phosphate [cytosol_0] + ala L Thr L [cytosol_0]
   Note: PROTEIN_ASSOCIATION:B2R09.fsa_assembly.RAST.CDS.2966

68. Dipeptide transport via ABC system ala glu
   ATP [cytosol_0] + H2O [cytosol_0] + ala L glu L [extracellular space] -> H plus [cytosol_0] + ADP [cytosol_0] + Phosphate [cytosol_0] + ala L glu L [cytosol_0]
   Note: PROTEIN_ASSOCIATION:B2R09.fsa_assembly.RAST.CDS.2966

69. Cadmium translocating P type ATPase
   ATP [cytosol_0] + H2O [cytosol_0] + Cd2 plus [cytosol_0] -> H plus [cytosol_0] + ADP [cytosol_0] + Phosphate [cytosol_0] + Cd2 plus [extracellular space]
   Note: PROTEIN_ASSOCIATION:B2R09.fsa_assembly.RAST.CDS.623

70. ATP phosphohydrolase glycerol 3 phosphate importing
   ATP [cytosol_0] + H2O [cytosol_0] + Glycerol 3 phosphate [extracellular space] -> H plus [cytosol_0] + ADP [cytosol_0] + Phosphate [cytosol_0] + Glycerol 3 phosphate [cytosol_0]
   Note: PROTEIN_ASSOCIATION:((B2R09.fsa_assembly.RAST.CDS.2212 or B2R09.fsa_assembly.RAST.CDS.1876) or B2R09.fsa_assembly.RAST.CDS.1875 or B2R09.fsa_assembly.RAST.CDS.1874 or B2R09.fsa_assembly.RAST.CDS.1873)

71. nonpolar amino acid transporting ATPase
   ATP [cytosol_0] + H2O [cytosol_0] + L Leucine [extracellular space] -> H plus [cytosol_0] + ADP [cytosol_0] + Phosphate [cytosol_0] + L Leucine [cytosol_0]
   Note: PROTEIN_ASSOCIATION:(B2R09.fsa_assembly.RAST.CDS.2686 or (B2R09.fsa_assembly.RAST.CDS.982 or B2R09.fsa_assembly.RAST.CDS.2685) or B2R09.fsa_assembly.RAST.CDS.2687 or B2R09.fsa_assembly.RAST.CDS.964 or B2R09.fsa_assembly.RAST.CDS.985 or (B2R09.fsa_assembly.RAST.CDS.1695 or B2R09.fsa_assembly.RAST.CDS.981) or B2R09.fsa_assembly.RAST.CDS.961 or (B2R09.fsa_assembly.RAST.CDS.879 or B2R09.fsa_assembly.RAST.CDS.984 or B2R09.fsa_assembly.RAST.CDS.866 or B2R09.fsa_assembly.RAST.CDS.867) or (B2R09.fsa_assembly.RAST.CDS.864 or B2R09.fsa_assembly.RAST.CDS.880 or B2R09.fsa_assembly.RAST.CDS.120) or (B2R09.

72. oligopeptide transporting ATPase
   ATP [cytosol_0] + H2O [cytosol_0] + Cys Gly [extracellular space] -> H plus [cytosol_0] + ADP [cytosol_0] + Phosphate [cytosol_0] + Cys Gly [cytosol_0]
   Note: PROTEIN_ASSOCIATION:(B2R09.fsa_assembly.RAST.CDS.2966 or B2R09.fsa_assembly.RAST.CDS.489 or B2R09.fsa_assembly.RAST.CDS.106)

73. TRANS RXN 173ce
   NH3 [extracellular space] <-> NH3 [cytosol_0]
   Note: PROTEIN_ASSOCIATION:(B2R09.fsa_assembly.RAST.CDS.1936 or B2R09.fsa_assembly.RAST.CDS.2083)

74. nickel transport via ABC system
   ATP [cytosol_0] + H2O [cytosol_0] + Ni2 plus [extracellular space] -> H plus [cytosol_0] + ADP [cytosol_0] + Phosphate [cytosol_0] + Ni2 plus [cytosol_0]
   Note: PROTEIN_ASSOCIATION:((B2R09.fsa_assembly.RAST.CDS.105 or B2R09.fsa_assembly.RAST.CDS.2658 or B2R09.fsa_assembly.RAST.CDS.2967 or B2R09.fsa_assembly.RAST.CDS.1599 or B2R09.fsa_assembly.RAST.CDS.41 or B2R09.fsa_assembly.RAST.CDS.567 or B2R09.fsa_assembly.RAST.CDS.1556) or (B2R09.fsa_assembly.RAST.CDS.570 or B2R09.fsa_assembly.RAST.CDS.2660 or B2R09.fsa_assembly.RAST.CDS.569 or B2R09.fsa_assembly.RAST.CDS.43 or B2R09.fsa_assembly.RAST.CDS.1597 or B2R09.fsa_assembly.RAST.CDS.103 or B2R09.fsa_assembly.RAST.CDS.1554) or (B2R09.fsa_assembly.RAST.CDS.2659 or B2R09.fsa_assembly.RAST.CDS.490 or B2R09.fs

75. oligopeptide transporting ATPase
   ATP [cytosol_0] + H2O [cytosol_0] + Gly Met [extracellular space] -> H plus [cytosol_0] + ADP [cytosol_0] + Phosphate [cytosol_0] + Gly Met [cytosol_0]
   Note: PROTEIN_ASSOCIATION:B2R09.fsa_assembly.RAST.CDS.2966

76. zinc transport via ABC system
   ATP [cytosol_0] + H2O [cytosol_0] + Zn2 plus [extracellular space] -> H plus [cytosol_0] + ADP [cytosol_0] + Phosphate [cytosol_0] + Zn2 plus [cytosol_0]
   Note: PROTEIN_ASSOCIATION:(B2R09.fsa_assembly.RAST.CDS.2564 or B2R09.fsa_assembly.RAST.CDS.2566 or B2R09.fsa_assembly.RAST.CDS.2563)

77. ATP phosphohydrolase polar amino acid importing
   ATP [cytosol_0] + H2O [cytosol_0] + L Histidine [extracellular space] -> H plus [cytosol_0] + ADP [cytosol_0] + Phosphate [cytosol_0] + L Histidine [cytosol_0]
   Note: PROTEIN_ASSOCIATION:((B2R09.fsa_assembly.RAST.CDS.2774 or B2R09.fsa_assembly.RAST.CDS.2927) or (B2R09.fsa_assembly.RAST.CDS.2771 or B2R09.fsa_assembly.RAST.CDS.2924))

78. oligopeptide transporting ATPase
   ATP [cytosol_0] + H2O [cytosol_0] + ala L asp L [extracellular space] -> H plus [cytosol_0] + ADP [cytosol_0] + Phosphate [cytosol_0] + ala L asp L [cytosol_0]
   Note: PROTEIN_ASSOCIATION:B2R09.fsa_assembly.RAST.CDS.2966

79. ATP phosphohydrolase taurine importing
   ATP [cytosol_0] + H2O [cytosol_0] + Taurine [extracellular space] -> H plus [cytosol_0] + ADP [cytosol_0] + Phosphate [cytosol_0] + Taurine [cytosol_0]
   Note: PROTEIN_ASSOCIATION:(B2R09.fsa_assembly.RAST.CDS.1485 or B2R09.fsa_assembly.RAST.CDS.1486 or B2R09.fsa_assembly.RAST.CDS.1487)

80. Gly Phe ABC transporters
   ATP [cytosol_0] + H2O [cytosol_0] + Gly Phe [extracellular space] -> H plus [cytosol_0] + ADP [cytosol_0] + Phosphate [cytosol_0] + Gly Phe [cytosol_0]
   Note: PROTEIN_ASSOCIATION:B2R09.fsa_assembly.RAST.CDS.2966

81. Butyro betaine ABC transport
   ATP [cytosol_0] + H2O [cytosol_0] + Butyro betaine [extracellular space] -> H plus [cytosol_0] + ADP [cytosol_0] + Phosphate [cytosol_0] + Butyro betaine [cytosol_0]
   Note: PROTEIN_ASSOCIATION:((B2R09.fsa_assembly.RAST.CDS.3392 or B2R09.fsa_assembly.RAST.CDS.2738 or B2R09.fsa_assembly.RAST.CDS.2631) and (B2R09.fsa_assembly.RAST.CDS.2630 or B2R09.fsa_assembly.RAST.CDS.2737 or B2R09.fsa_assembly.RAST.CDS.3393) and (B2R09.fsa_assembly.RAST.CDS.3394 or B2R09.fsa_assembly.RAST.CDS.2629 or B2R09.fsa_assembly.RAST.CDS.2736))

82. Gly Cys ABC transporters
   ATP [cytosol_0] + H2O [cytosol_0] + Gly Cys [extracellular space] -> H plus [cytosol_0] + ADP [cytosol_0] + Phosphate [cytosol_0] + Gly Cys [cytosol_0]
   Note: PROTEIN_ASSOCIATION:(B2R09.fsa_assembly.RAST.CDS.2966 or B2R09.fsa_assembly.RAST.CDS.492)

83. putrescine transport via ABC system
   ATP [cytosol_0] + H2O [cytosol_0] + Putrescine [extracellular space] -> H plus [cytosol_0] + ADP [cytosol_0] + Phosphate [cytosol_0] + Putrescine [cytosol_0]
   Note: PROTEIN_ASSOCIATION:((B2R09.fsa_assembly.RAST.CDS.1891 and B2R09.fsa_assembly.RAST.CDS.1775 and B2R09.fsa_assembly.RAST.CDS.1892 and B2R09.fsa_assembly.RAST.CDS.1890 and B2R09.fsa_assembly.RAST.CDS.1844) or (B2R09.fsa_assembly.RAST.CDS.1675 or B2R09.fsa_assembly.RAST.CDS.2184 or B2R09.fsa_assembly.RAST.CDS.1928) or (B2R09.fsa_assembly.RAST.CDS.2185 or B2R09.fsa_assembly.RAST.CDS.1674 or B2R09.fsa_assembly.RAST.CDS.1929) or (B2R09.fsa_assembly.RAST.CDS.2182 or B2R09.fsa_assembly.RAST.CDS.1673 or B2R09.fsa_assembly.RAST.CDS.1930) or (B2R09.fsa_assembly.RAST.CDS.1927 or B2R09.fsa_assembly.RAST.CD

84. oligopeptide transporting ATPase
   ATP [cytosol_0] + H2O [cytosol_0] + Gly Gln [extracellular space] -> H plus [cytosol_0] + ADP [cytosol_0] + Phosphate [cytosol_0] + Gly Gln [cytosol_0]
   Note: PROTEIN_ASSOCIATION:B2R09.fsa_assembly.RAST.CDS.2966

85. ATP phosphohydrolase disaccharide importing
   ATP [cytosol_0] + H2O [cytosol_0] + Amylotriose [extracellular space] -> H plus [cytosol_0] + ADP [cytosol_0] + Phosphate [cytosol_0] + Amylotriose [cytosol_0]
   Note: PROTEIN_ASSOCIATION:B2R09.fsa_assembly.RAST.CDS.1897

86. L asparagine transport via ABC system periplasm
   ATP [cytosol_0] + H2O [cytosol_0] + L Asparagine [extracellular space] -> H plus [cytosol_0] + ADP [cytosol_0] + Phosphate [cytosol_0] + L Asparagine [cytosol_0]
   Note: PROTEIN_ASSOCIATION:(B2R09.fsa_assembly.RAST.CDS.841 or B2R09.fsa_assembly.RAST.CDS.842 or B2R09.fsa_assembly.RAST.CDS.844 or B2R09.fsa_assembly.RAST.CDS.843)

87. Heme transport via ABC system
   ATP [cytosol_0] + H2O [cytosol_0] + Heme [extracellular space] -> H plus [cytosol_0] + ADP [cytosol_0] + Phosphate [cytosol_0] + Heme [cytosol_0]
   Note: PROTEIN_ASSOCIATION:(B2R09.fsa_assembly.RAST.CDS.555 or B2R09.fsa_assembly.RAST.CDS.553 or B2R09.fsa_assembly.RAST.CDS.556 or B2R09.fsa_assembly.RAST.CDS.554)

88. ATP phosphohydrolase polar amino acid importing
   ATP [cytosol_0] + H2O [cytosol_0] + L Aspartate [extracellular space] -> H plus [cytosol_0] + ADP [cytosol_0] + Phosphate [cytosol_0] + L Aspartate [cytosol_0]
   Note: PROTEIN_ASSOCIATION:(B2R09.fsa_assembly.RAST.CDS.842 or B2R09.fsa_assembly.RAST.CDS.844 or B2R09.fsa_assembly.RAST.CDS.891 or B2R09.fsa_assembly.RAST.CDS.841 or B2R09.fsa_assembly.RAST.CDS.889 or B2R09.fsa_assembly.RAST.CDS.890 or B2R09.fsa_assembly.RAST.CDS.888 or B2R09.fsa_assembly.RAST.CDS.843)

89. TRANS RXNAVI 26732cebrachyexpCPD 3609
   ATP [cytosol_0] + H2O [cytosol_0] + Maltose [extracellular space] -> H plus [cytosol_0] + ADP [cytosol_0] + Phosphate [cytosol_0] + Maltose [cytosol_0]
   Note: PROTEIN_ASSOCIATION:(B2R09.fsa_assembly.RAST.CDS.1897 or (B2R09.fsa_assembly.RAST.CDS.2759 or B2R09.fsa_assembly.RAST.CDS.1640) or (B2R09.fsa_assembly.RAST.CDS.2760 or B2R09.fsa_assembly.RAST.CDS.1774 or B2R09.fsa_assembly.RAST.CDS.1639))

90. ATP phosphohydrolase polar amino acid importing
   ATP [cytosol_0] + H2O [cytosol_0] + L Glutamate [extracellular space] -> H plus [cytosol_0] + ADP [cytosol_0] + Phosphate [cytosol_0] + L Glutamate [cytosol_0]
   Note: PROTEIN_ASSOCIATION:(B2R09.fsa_assembly.RAST.CDS.842 or B2R09.fsa_assembly.RAST.CDS.844 or B2R09.fsa_assembly.RAST.CDS.891 or B2R09.fsa_assembly.RAST.CDS.841 or B2R09.fsa_assembly.RAST.CDS.889 or B2R09.fsa_assembly.RAST.CDS.890 or B2R09.fsa_assembly.RAST.CDS.888 or B2R09.fsa_assembly.RAST.CDS.843)

91. Glycine betaine transport via ABC system
   ATP [cytosol_0] + H2O [cytosol_0] + BET [extracellular space] -> H plus [cytosol_0] + ADP [cytosol_0] + Phosphate [cytosol_0] + BET [cytosol_0]
   Note: PROTEIN_ASSOCIATION:(((B2R09.fsa_assembly.RAST.CDS.3393 or B2R09.fsa_assembly.RAST.CDS.2737 or B2R09.fsa_assembly.RAST.CDS.2630) and (B2R09.fsa_assembly.RAST.CDS.2631 or B2R09.fsa_assembly.RAST.CDS.2738 or B2R09.fsa_assembly.RAST.CDS.3392) and (B2R09.fsa_assembly.RAST.CDS.3394 or B2R09.fsa_assembly.RAST.CDS.2629 or B2R09.fsa_assembly.RAST.CDS.2736)) or (B2R09.fsa_assembly.RAST.CDS.3393 or B2R09.fsa_assembly.RAST.CDS.2737 or B2R09.fsa_assembly.RAST.CDS.2630) or B2R09.fsa_assembly.RAST.CDS.1740 or B2R09.fsa_assembly.RAST.CDS.2189 or (B2R09.fsa_assembly.RAST.CDS.2753 or B2R09.fsa_assembly.RAST.CD

92. Gly Try ABC transporters
   ATP [cytosol_0] + H2O [cytosol_0] + Gly Tyr [extracellular space] -> H plus [cytosol_0] + ADP [cytosol_0] + Phosphate [cytosol_0] + Gly Tyr [cytosol_0]
   Note: PROTEIN_ASSOCIATION:B2R09.fsa_assembly.RAST.CDS.2966

93. ATP phosphohydrolase ferric ion transporting
   ATP [cytosol_0] + H2O [cytosol_0] + fe3 [extracellular space] -> H plus [cytosol_0] + ADP [cytosol_0] + Phosphate [cytosol_0] + fe3 [cytosol_0]
   Note: PROTEIN_ASSOCIATION:B2R09.fsa_assembly.RAST.CDS.2828

94. RXNBWI 115367ce
   ATP [cytosol_0] + H2O [cytosol_0] + Co2 plus [extracellular space] -> H plus [cytosol_0] + ADP [cytosol_0] + Phosphate [cytosol_0] + Co2 plus [cytosol_0]
   Note: PROTEIN_ASSOCIATION:(B2R09.fsa_assembly.RAST.CDS.1868 or B2R09.fsa_assembly.RAST.CDS.1867 or B2R09.fsa_assembly.RAST.CDS.1866)

95. nonpolar amino acid transporting ATPase
   ATP [cytosol_0] + H2O [cytosol_0] + L Proline [extracellular space] -> H plus [cytosol_0] + ADP [cytosol_0] + Phosphate [cytosol_0] + L Proline [cytosol_0]
   Note: PROTEIN_ASSOCIATION:(B2R09.fsa_assembly.RAST.CDS.1740 or B2R09.fsa_assembly.RAST.CDS.2189 or (B2R09.fsa_assembly.RAST.CDS.2753 or B2R09.fsa_assembly.RAST.CDS.1741) or B2R09.fsa_assembly.RAST.CDS.2752 or B2R09.fsa_assembly.RAST.CDS.2754)

96. phosphonate transporting ATPase
   ATP [cytosol_0] + H2O [cytosol_0] + Phosphonate [extracellular space] -> H plus [cytosol_0] + ADP [cytosol_0] + Phosphate [cytosol_0] + Phosphonate [cytosol_0]
   Note: PROTEIN_ASSOCIATION:(B2R09.fsa_assembly.RAST.CDS.1032 or B2R09.fsa_assembly.RAST.CDS.1031 or B2R09.fsa_assembly.RAST.CDS.1034 or B2R09.fsa_assembly.RAST.CDS.1033)

97. cobalt Co plus 2 transport via diffusion extracellular to periplasm
   Co2 plus [cytosol_0] <-> Co2 plus [extracellular space]
   Note: PROTEIN_ASSOCIATION:B2R09.fsa_assembly.RAST.CDS.3208

98. arsenobetaine transport in via ABC system
   ATP [cytosol_0] + H2O [cytosol_0] + ARSENOBETAINE [extracellular space] -> H plus [cytosol_0] + ADP [cytosol_0] + Phosphate [cytosol_0] + ARSENOBETAINE [cytosol_0]
   Note: PROTEIN_ASSOCIATION:((B2R09.fsa_assembly.RAST.CDS.3394 or B2R09.fsa_assembly.RAST.CDS.2629 or B2R09.fsa_assembly.RAST.CDS.2736) and (B2R09.fsa_assembly.RAST.CDS.3393 or B2R09.fsa_assembly.RAST.CDS.2737 or B2R09.fsa_assembly.RAST.CDS.2630) and (B2R09.fsa_assembly.RAST.CDS.2631 or B2R09.fsa_assembly.RAST.CDS.3392 or B2R09.fsa_assembly.RAST.CDS.2738))

99. Mercury Hg plus 2 ABC transporter periplasm
   ATP [cytosol_0] + H2O [cytosol_0] + Hg2 plus [cytosol_0] -> H plus [cytosol_0] + ADP [cytosol_0] + Phosphate [cytosol_0] + Hg2 plus [extracellular space]
   Note: PROTEIN_ASSOCIATION:B2R09.fsa_assembly.RAST.CDS.623

100. oligopeptide transporting ATPase
   ATP [cytosol_0] + H2O [cytosol_0] + Ala Leu [extracellular space] -> H plus [cytosol_0] + ADP [cytosol_0] + Phosphate [cytosol_0] + Ala Leu [cytosol_0]
   Note: PROTEIN_ASSOCIATION:B2R09.fsa_assembly.RAST.CDS.2966

101. oligopeptide transporting ATPase
   ATP [cytosol_0] + H2O [cytosol_0] + gly asp L [extracellular space] -> H plus [cytosol_0] + ADP [cytosol_0] + Phosphate [cytosol_0] + gly asp L [cytosol_0]
   Note: PROTEIN_ASSOCIATION:B2R09.fsa_assembly.RAST.CDS.2966